Path2Models BMID000000141730: Aminoacyl-tRNA biosynthesis
Organism: Glaciecola nitratireducens (strain JCM 12485 / KCTC 12276 / FR1064)
23 reactions and 48 genes.
The model assigns no subsystems; reactions are grouped by the KEGG pathway of their KEGG reaction, so a group may be only a fragment of its pathway. Arrows are two-way because the pipeline did not curate directions.

reaction | equation | compartment | EC | gene rule | PMID
10-Formyltetrahydrofolate:L-methionyl-tRNA N-formyltransferase | (6S)-5,6,7,8-tetrahydrofolate + N-formylmethionyl-tRNA(fMet) <-> 10-formyltetrahydrofolate(2-) + Met-tRNA(Met) | intracellular | 2.1.2.9 | GNIT_0020 | -
L-Methionine:tRNAMet ligase (AMP-forming) | H(+) + diphosphate(3-) + AMP + Met-tRNA(Met) <-> ATP + L-methionine zwitterion + tRNA(Met) | intracellular | 6.1.1.10 | GNIT_1478 or MetaCyc_GJU2_1478_MONOMER | -
L-glutamate:tRNA(Glu) ligase (AMP-forming) | ATP + L-glutamate + tRNA(Glu) <-> diphosphate(3-) + AMP + L-glutamyl-tRNA(Glu) | intracellular | 6.1.1.17, 6.1.1.24 | GNIT_1390 or MetaCyc_GJU2_1390_MONOMER | -
L-Isoleucine:tRNA(Ile) ligase (AMP-forming) | H(+) + diphosphate(3-) + AMP + L-isoleucyl-tRNA(Ile) <-> L-isoleucine zwitterion + ATP + tRNA(Ile) | intracellular | 6.1.1.5 | GNIT_1061 or MetaCyc_GJU2_1061_MONOMER | -
L-Asparagine:tRNA(Asn) ligase (AMP-forming) | H(+) + diphosphate(3-) + AMP + Asn-tRNA(Asn) <-> L-asparagine zwitterion + ATP + tRNA(Asn) | intracellular | 6.1.1.22 | GNIT_1344 or MetaCyc_GJU2_1344_MONOMER | -
L-Histidine:tRNA(His) ligase (AMP-forming) | H(+) + diphosphate(3-) + AMP + L-histidyl-tRNA(His) <-> L-histidine zwitterion + ATP + tRNA(His) | intracellular | 6.1.1.21 | GNIT_1025 or MetaCyc_GJU2_1025_MONOMER | -
L-Phenylalanine:tRNA(Ala) ligase (AMP-forming) | H(+) + diphosphate(3-) + AMP + L-phenylalanyl-tRNA(Phe) <-> ATP + tRNA(Phe) + L-phenylalanine | intracellular | 6.1.1.20 | GNIT_1669 or GNIT_1670 or MetaCyc_GJU2_1669_MONOMER or MetaCyc_GJU2_1670_MONOMER | -
L-Arginine:tRNA(Arg) ligase (AMP-forming) | 2 H(+) + diphosphate(3-) + AMP + Arg-tRNA(Arg) <-> ATP + L-argininium(1+) + tRNA(Arg) | intracellular | 6.1.1.19 | GNIT_2286 or MetaCyc_GJU2_2286_MONOMER | -
L-Glutamine:tRNA(Gln) ligase (AMP-forming) | H(+) + diphosphate(3-) + AMP + Gln-tRNA(Gln) <-> ATP + L-glutamine zwitterion + tRNA(Gln) | intracellular | 6.1.1.18 | GNIT_2009 or MetaCyc_GJU2_2009_MONOMER | -
L-Cysteine:tRNA(Cys) ligase (AMP-forming) | H(+) + ATP + L-cysteine zwitterion + tRNA(Cys) <-> diphosphate(3-) + AMP + L-cysteinyl-tRNA(Cys) | intracellular | 6.1.1.16 | GNIT_1471 or MetaCyc_GJU2_1471_MONOMER | -
glycine:tRNA(Gly) ligase (AMP-forming) | H(+) + diphosphate(3-) + AMP + glycyl-tRNA(Gly) <-> glycine + ATP + tRNA(Gly) | intracellular | 6.1.1.14 | GNIT_0008 or GNIT_0009 or MetaCyc_GJU2_8_MONOMER or MetaCyc_GJU2_9_MONOMER | -
L-Aspartate:tRNA(Asp) ligase (AMP-forming) | ATP + L-aspartate(1-) + tRNA(Asp) <-> diphosphate(3-) + AMP + L-aspartyl-tRNA(Asn) | intracellular | 6.1.1.12, 6.1.1.23 | GNIT_1231 or MetaCyc_GJU2_1231_MONOMER | -
L-Serine:tRNA(Ser) ligase (AMP-forming) | H(+) + diphosphate(3-) + AMP + L-seryl-tRNA(Ser) <-> ATP + L-serine + tRNA(Ser) | intracellular | 6.1.1.11 | GNIT_1791 or MetaCyc_GJU2_1791_MONOMER | -
L-serine:tRNASec ligase (AMP-forming) | H(+) + ATP + L-serine + tRNA(Sec) <-> diphosphate(3-) + AMP + L-seryl-tRNA(Sec) | intracellular | 6.1.1.11 | GNIT_1791 or MetaCyc_GJU2_1791_MONOMER | -
L-Valine:tRNAVal ligase (AMP-forming) | H(+) + diphosphate(3-) + AMP + L-valyl-tRNA(Val) <-> L-valine zwitterion + ATP + tRNA(Val) | intracellular | 6.1.1.9 | GNIT_0847 or MetaCyc_GJU2_847_MONOMER | -
L-Alanine:tRNA(Ala) ligase (AMP-forming) | H(+) + diphosphate(3-) + AMP + Ala-tRNA(Ala) <-> ATP + L-alanine zwitterion + tRNA(Ala) | intracellular | 6.1.1.7 | GNIT_2330 or MetaCyc_GJU2_2330_MONOMER | -
L-Lysine:tRNALys ligase (AMP-forming) | H(+) + ATP + L-lysinium(1+) + MNXM95609 <-> diphosphate(3-) + AMP + L-lysyl-tRNA(Lys) | intracellular | 6.1.1.6 | GNIT_2283 or GNIT_2874 or MetaCyc_GJU2_2283_MONOMER or MetaCyc_GJU2_2874_MONOMER | -
L-Leucine:tRNA(Leu) ligase (AMP-forming) | H(+) + diphosphate(3-) + AMP + Leu-tRNA(Leu) <-> L-leucine zwitterion + ATP + tRNA(Leu) | intracellular | 6.1.1.4 | GNIT_2076 or MetaCyc_GJU2_2076_MONOMER | -
L-Threonine:tRNA(Thr) ligase (AMP-forming) | H(+) + diphosphate(3-) + AMP + L-threonyl-tRNA(Thr) <-> L-threonine zwitterion + ATP + tRNA(Thr) | intracellular | 6.1.1.3 | GNIT_1666 or MetaCyc_GJU2_1666_MONOMER | -
L-Tryptophan -tRNA(Trp) ligase (AMP-forming) | H(+) + diphosphate(3-) + AMP + L-tryptophyl-tRNA(Trp) <-> ATP + tRNA(Trp) + L-tryptophan zwitterion | intracellular | 6.1.1.2 | GNIT_0459 or MetaCyc_GJU2_244_MONOMER or MetaCyc_GJU2_459_MONOMER | -
L-Tyrosine:tRNA(Tyr) ligase (AMP-forming) | H(+) + diphosphate(3-) + AMP + L-tyrosyl-tRNA(Tyr) <-> ATP + L-tyrosine zwitterion + tRNA(Tyr) | intracellular | 6.1.1.1 | GNIT_0868 or MetaCyc_GJU2_868_MONOMER | -
L-proline:tRNA(Pro) ligase (AMP-forming) | H(+) + diphosphate(3-) + AMP + L-prolyl-tRNA(Pro) <-> L-proline + ATP + tRNA(Pro) | intracellular | 6.1.1.15 | GNIT_1041 or MetaCyc_GJU2_1041_MONOMER | -
selenophosphate:L-seryl-tRNASec selenium transferase | H(+) + phosphate + L-selenocysteinyl-tRNA(Sec) <-> selenophosphate + L-seryl-tRNA(Sec) | intracellular | 2.9.1.1 | - | -

Genes: GNIT_0020, GNIT_1390, MetaCyc_GJU2_1390_MONOMER, GNIT_1061, MetaCyc_GJU2_1061_MONOMER, GNIT_1344, MetaCyc_GJU2_1344_MONOMER, GNIT_1025, MetaCyc_GJU2_1025_MONOMER, GNIT_1669, GNIT_1670, MetaCyc_GJU2_1669_MONOMER, MetaCyc_GJU2_1670_MONOMER, GNIT_2286, MetaCyc_GJU2_2286_MONOMER, GNIT_2009, MetaCyc_GJU2_2009_MONOMER, GNIT_1471, MetaCyc_GJU2_1471_MONOMER, GNIT_0008, GNIT_0009, MetaCyc_GJU2_8_MONOMER, MetaCyc_GJU2_9_MONOMER, GNIT_1231, MetaCyc_GJU2_1231_MONOMER, GNIT_1791, MetaCyc_GJU2_1791_MONOMER, GNIT_1478, MetaCyc_GJU2_1478_MONOMER, GNIT_0847, MetaCyc_GJU2_847_MONOMER, GNIT_2330, MetaCyc_GJU2_2330_MONOMER, GNIT_2283, GNIT_2874, MetaCyc_GJU2_2283_MONOMER, MetaCyc_GJU2_2874_MONOMER, GNIT_2076, MetaCyc_GJU2_2076_MONOMER, GNIT_1666, MetaCyc_GJU2_1666_MONOMER, GNIT_0459, MetaCyc_GJU2_244_MONOMER, MetaCyc_GJU2_459_MONOMER, GNIT_0868, MetaCyc_GJU2_868_MONOMER, GNIT_1041, MetaCyc_GJU2_1041_MONOMER